ML_bin_9_pep (JianfengLiu1/Biohydrogen_GEMs_iMeta): Oxidative Phosphorylation
Organism: an organism or community that the file does not name
4 reactions and 3 genes.
The model file names no subsystems; reactions are grouped by the subsystem or pathway that their identifiers have in BiGG, VMH, KEGG or MetaCyc, so a group may be only a fragment of its pathway.

1. ATP synthase (four protons for one ATP) (periplasm), EC 3.6.3.14
   ADP [cytosol] + 4 H+ [periplasm] + Phosphate [cytosol] <-> ATP [cytosol] + H2O [cytosol] + 3 H+ [cytosol]
   Genes: ML_bin_9_GM001357

2. Cytochrome oxidase bd (ubiquinol-8: 2 protons)
   2 H+ [cytosol] + 0.5 O2 [cytosol] + Ubiquinol-8 [cytosol] -> H2O [cytosol] + 2 H+ [extracellular space] + Ubiquinone-8 [cytosol]

3. Nitrate reductase (Menaquinol-8)
   2 H+ [cytosol] + Menaquinol 8 [cytosol] + Nitrate [cytosol] -> H2O [cytosol] + 2 H+ [extracellular space] + Menaquinone 8 [cytosol] + Nitrite [cytosol]

4. Thioredoxin reductase (NADPH), EC 1.6.4.5, 1.8.1.9
   H+ + NADPH + Oxidized thioredoxin -> NADP+ + Reduced thioredoxin  (cytosol)
   Genes: ML_bin_9_GM000834 or ML_bin_9_GM001939

Genes: ML_bin_9_GM001357, ML_bin_9_GM000834, ML_bin_9_GM001939